Phenylalanine, tyrosine and tryptophan biosynthesis in Prevotella scopos JCM 17725
Subsystem of 1236518.6 (emmamglass/ProbioticsAndWomensHealth), a genome-scale metabolic model of Prevotella scopos JCM 17725. It holds 14 reactions and 13 genes.
The model file names no subsystems; reactions are grouped by the subsystem or pathway that their identifiers have in BiGG, VMH, KEGG or MetaCyc, so a group may be only a fragment of its pathway.
Identifiers like pmz:HMPREF0659_A6903 are KEGG genes, often of other species, which seem to stand in for this genome's matching genes.

reaction | equation | compartment | EC | gene rule | PMID
(1S,2R)-1-C-(Indol-3-Yl)Glycerol 3-Phosphate D-Glyceraldehyde-3-Phosphate-Lyase | Indoleglycerol phosphate ⇌ indol + Glyceraldehyde3-phosphate | cytosol | 4.1.2.8, 4.2.1.20 | pmz:HMPREF0659_A6903 | -
L-Serine hydro-lyase (adding indoleglycerol-phosphate) | L-Serine + indol → L-Tryptophan + H2O | cytosol | 4.2.1.122, 4.2.1.20 | pmz:HMPREF0659_A6903 | -
3-Dehydroquinate-Synthase-Rxn.D | DAHP → 5-Dehydroquinate + Phosphate | cytosol | 4.2.3.4 | pmz:HMPREF0659_A7146 | -
3-DEHYDROQUINATE-DEHYDRATASE-RXN | 5-Dehydroquinate ⇌ 3-Dehydroshikimate + H2O | cytosol | 4.2.1.10 | pfus:ADJ77_07310 | -
Shikimate 5-Dehydrogenase | NADP + Shikimate ⇌ NADPH + H+ + 3-Dehydroshikimate | cytosol | 1.1.1.25, 1.1.1.282 | pmz:HMPREF0659_A6714 | -
L-arogenate:2-oxoglutarate aminotransferase | Pretyrosine + Oxaloacetate ⇌ Prephenate + L-Aspartate | cytosol | 2.6.1.57, 2.6.1.78 | mdv:C5Q96_00430 | -
ATP:shikimate 3-phosphotransferase | Shikimate + ATP ⇌ ADP + H+ + 3-phosphoshikimate | cytosol | 2.7.1.71 | pmz:HMPREF0659_A5135 | -
3-Phosphoshikimate 1-Carboxyvinyltransferase | 3-phosphoshikimate + Phosphoenolpyruvate → 5-O--1-Carboxyvinyl-3-phosphoshikimate + Phosphate | cytosol | 2.5.1.19 | pmz:HMPREF0659_A5455 or elt:FGE20_03965 | -
Chorismate Synthase | 5-O--1-Carboxyvinyl-3-phosphoshikimate → Phosphate + Chorismate | cytosol | 4.2.3.5 | pmz:HMPREF0659_A5519 | -
ANS | L-Glutamine + Chorismate → Pyruvate + L-Glutamate + H+ + Anthranilate | cytosol | 4.1.3.27 | pje:CRM71_04970 | -
ANPRT | Anthranilate + PRPP → PPi + H+ + N-5-phosphoribosyl-anthranilate | cytosol | 2.4.2.18 | daa:AKL17_1428 | -
Pra Isomerase | N-5-phosphoribosyl-anthranilate ⇌ 1-(2-carboxyphenylamino)-1-deoxyribulose 5-phosphate | cytosol | 5.3.1.24 | pje:CRM71_04965 | -
Chorismate Pyruvate-Lyase (Amino-Accepting; Anthranilate-Forming) | NH3 + Chorismate → H2O + Pyruvate + H+ + Anthranilate | cytosol | 4.1.3.27 | pje:CRM71_04970 | -
Chorismate Mutase | Chorismate → Prephenate | cytosol | 5.4.99.5 | pmz:HMPREF0659_A5512 | -

Genes: pje:CRM71_04965, daa:AKL17_1428, pmz:HMPREF0659_A6903, pmz:HMPREF0659_A5455, elt:FGE20_03965, pmz:HMPREF0659_A7146, pje:CRM71_04970, mdv:C5Q96_00430, pmz:HMPREF0659_A5135, pmz:HMPREF0659_A5512, pfus:ADJ77_07310, pmz:HMPREF0659_A5519, pmz:HMPREF0659_A6714